A KEGG organism pathway
Organism: Chlamydia trachomatis RC-L2/55 (Prokaryotes > Bacteria > Chlamydiota > Chlamydia)
The steps and any description are KEGG's general ones. This genome's genes are matched to them by orthology.
Only part of this genome's gene assignments is listed here.

Reaction sequence 1
1. ADP => dADP. dADP + Thioredoxin disulfide + H2O <=> Thioredoxin + ADP (R02017, EC 1.17.4.1). Catalysed by ribonucleoside-diphosphate reductase alpha chain: CTRC55_04415; ribonucleoside-diphosphate reductase beta chain: CTRC55_04420.
2. dADP <=> dATP. ATP + dADP <=> ADP + dATP (R01137, EC 2.7.4.6). Catalysed by nucleoside-diphosphate kinase: ndk (CTRC55_02645).
3. New starting compound: GDP => dGDP. dGDP + Thioredoxin disulfide + H2O <=> GDP + Thioredoxin (R02019, EC 1.17.4.1). Catalysed by ribonucleoside-diphosphate reductase alpha chain: CTRC55_04415; ribonucleoside-diphosphate reductase beta chain: CTRC55_04420.
4. dGDP <=> dGTP. ATP + dGDP <=> ADP + dGTP (R01857, EC 2.7.4.6). Catalysed by nucleoside-diphosphate kinase: ndk.
5. New starting compound: CDP => dCDP. dCDP + Thioredoxin disulfide + H2O <=> Thioredoxin + CDP (R02024, EC 1.17.4.1). Catalysed by ribonucleoside-diphosphate reductase alpha chain: CTRC55_04415; ribonucleoside-diphosphate reductase beta chain: CTRC55_04420.
6. dCDP <=> dCTP. ATP + dCDP <=> ADP + dCTP (R02326, EC 2.7.4.6). Catalysed by nucleoside-diphosphate kinase: ndk.
7. New starting compound: UDP <=> dUDP. dUDP + Thioredoxin disulfide + H2O <=> Thioredoxin + UDP (R02018, EC 1.17.4.1). Catalysed by ribonucleoside-diphosphate reductase alpha chain: CTRC55_04415; ribonucleoside-diphosphate reductase beta chain: CTRC55_04420.
8. dUDP <=> dUTP. ATP + dUDP <=> ADP + dUTP (R02331, EC 2.7.4.6). Catalysed by nucleoside-diphosphate kinase: ndk.

Reaction sequence 2
1. UMP <=> UDP. ATP + UMP <=> ADP + UDP (R00158, EC 2.7.4.22). Catalysed by uridylate kinase: pyrH (CTRC55_03590).
2. UDP <=> UTP. ATP + UDP <=> ADP + UTP (R00156, EC 2.7.4.6). Catalysed by nucleoside-diphosphate kinase: ndk.
3. UTP => CTP. ATP + UTP + Ammonia <=> ADP + Orthophosphate + CTP (R00571, EC 6.3.4.2). Catalysed by CTP synthase: pyrG (CTRC55_00950). Alternatively: ATP + UTP + L-Glutamine + H2O <=> ADP + Orthophosphate + CTP + L-Glutamate (R00573, EC 6.3.4.2). Catalysed by CTP synthase: pyrG.
4. CTP <=> CDP. ATP + CDP <=> ADP + CTP (R00570, EC 2.7.4.6). Catalysed by nucleoside-diphosphate kinase: ndk.

Reaction sequence 3 (genes listed for only part of it)
1. UDP <=> dUDP. Reaction R02018 (CTRC55_04415, CTRC55_04420), as in step 7 of reaction sequence 1.
2. dUDP <=> dUTP. Reaction R02331 (ndk), as in step 8 of reaction sequence 1.
3. dUTP => dUMP. dUTP + H2O <=> dUMP + Diphosphate (R02100, EC 3.6.1.23). Catalysed by dUTP diphosphatase: dut (CTRC55_01510).
4. dUMP => dTMP. Reaction R02101 or R06613.
5. dTMP => dTDP. ATP + dTMP <=> ADP + dTDP (R02094, EC 2.7.4.9). Catalysed by dTMP kinase: tmk (CTRC55_00975).
6. dTDP <=> dTTP. ATP + dTDP <=> ADP + dTTP (R02093, EC 2.7.4.6). Catalysed by nucleoside-diphosphate kinase: ndk.

Reaction sequence 4 (genes listed for only part of it)
1. AMP => IMP. Reaction R00181.
2. IMP => Inosine. IMP + H2O <=> Inosine + Orthophosphate (R01126, EC 3.1.3.5). Catalysed by 5'/3'-nucleotidase: surE (CTRC55_01125).
3. From the substrate of step 1: AMP => Adenosine. AMP + H2O <=> Adenosine + Orthophosphate (R00183, EC 3.1.3.5). Catalysed by 5'/3'-nucleotidase: surE.
4. Adenosine => Inosine. Adenosine + H2O <=> Inosine + Ammonia (R01560, EC 3.5.4.4). Catalysed by purine-nucleoside/S-methyl-5'-thioadenosine phosphorylase / adenosine deaminase: CTRC55_00305.
5. Inosine <=> Hypoxanthine. Inosine + Orthophosphate <=> Hypoxanthine + alpha-D-Ribose 1-phosphate (R01863, EC 2.4.2.1). Catalysed by purine-nucleoside/S-methyl-5'-thioadenosine phosphorylase / adenosine deaminase: CTRC55_00305.
6. Hypoxanthine => Xanthine. Reaction R01768 or R01769.
7. Xanthine => Urate. Reaction R02103 or R02107.

Reaction sequence 5 (genes listed for only part of it)
1. IMP => N6-(1,2-Dicarboxyethyl)-AMP. Reaction R01135.
2. N6-(1,2-Dicarboxyethyl)-AMP => AMP. Reaction R01083.
3. AMP <=> ADP. ATP + AMP <=> 2 ADP (R00127, EC 2.7.4.3). Catalysed by adenylate kinase: adk (CTRC55_00675).
4. ADP <=> ATP. ATP + NDP <=> ADP + Nucleoside triphosphate (R00331, EC 2.7.4.6). Catalysed by nucleoside-diphosphate kinase: ndk.

Reaction sequence 6 (genes listed for only part of it)
1. IMP => Xanthosine 5'-phosphate. Reaction R01130.
2. Xanthosine 5'-phosphate => GMP. Reaction R01230 or R01231.
3. GMP <=> GDP. ATP + GMP <=> ADP + GDP (R00332, EC 2.7.4.8). Catalysed by guanylate kinase: gmk (CTRC55_00165).
4. GDP <=> GTP. ATP + GDP <=> ADP + GTP (R00330, EC 2.7.4.6). Catalysed by nucleoside-diphosphate kinase: ndk.

Reaction sequence 7 (genes listed for only part of it)
1. GMP => Guanosine. GMP + H2O <=> Guanosine + Orthophosphate (R01227, EC 3.1.3.5). Catalysed by 5'/3'-nucleotidase: surE.
2. Guanosine <=> Guanine. Guanosine + Orthophosphate <=> Guanine + alpha-D-Ribose 1-phosphate (R02147, EC 2.4.2.1). Catalysed by purine-nucleoside/S-methyl-5'-thioadenosine phosphorylase / adenosine deaminase: CTRC55_00305.
3. Guanine => Xanthine. Reaction R01676.
4. Xanthine => Urate. Reaction R02103 or R02107.

Further reactions
AMP => Adenine. AMP + H2O <=> Adenine + D-Ribose 5-phosphate (R00182, EC 3.2.2.4). Catalysed by AMP nucleosidase: CTRC55_03985.
dGMP => Deoxyguanosine. dGMP + H2O <=> Deoxyguanosine + Orthophosphate (R01968, EC 3.1.3.5). Catalysed by 5'/3'-nucleotidase: surE.
dGMP <=> dGDP. ATP + dGMP <=> ADP + dGDP (R02090, EC 2.7.4.8). Catalysed by guanylate kinase: gmk.
UMP => Uridine. UMP + H2O <=> Uridine + Orthophosphate (R00963, EC 3.1.3.5). Catalysed by 5'/3'-nucleotidase: surE.
CMP => Cytidine. CMP + H2O <=> Cytidine + Orthophosphate (R00511, EC 3.1.3.5). Catalysed by 5'/3'-nucleotidase: surE.
CMP <=> CDP. ATP + CMP <=> ADP + CDP (R00512, EC 2.7.4.25). Catalysed by CMP/dCMP kinase: cmk (CTRC55_02380).
dUMP => dUDP. ATP + dUMP <=> ADP + dUDP (R02098, EC 2.7.4.9). Catalysed by dTMP kinase: tmk.
dUMP => Deoxyuridine. dUMP + H2O <=> Deoxyuridine + Orthophosphate (R02102, EC 3.1.3.5). Catalysed by 5'/3'-nucleotidase: surE.
dCMP => Deoxycytidine. dCMP + H2O <=> Deoxycytidine + Orthophosphate (R01664, EC 3.1.3.5). Catalysed by 5'/3'-nucleotidase: surE.
dCMP <=> dCDP. ATP + dCMP <=> ADP + dCDP (R01665, EC 2.7.4.25). Catalysed by CMP/dCMP kinase: cmk.
dCTP => dUTP. dCTP + H2O <=> dUTP + Ammonia (R02325, EC 3.5.4.13). Catalysed by dCTP deaminase: dcd (CTRC55_00205).
dTMP => Thymidine. dTMP + H2O <=> Thymidine + Orthophosphate (R01569, EC 3.1.3.5). Catalysed by 5'/3'-nucleotidase: surE.
Adenosine <=> Adenine. Adenosine + Orthophosphate <=> Adenine + alpha-D-Ribose 1-phosphate (R01561, EC 2.4.2.1). Catalysed by purine-nucleoside/S-methyl-5'-thioadenosine phosphorylase / adenosine deaminase: CTRC55_00305.
Xanthosine 5'-phosphate => Xanthosine. Xanthosine 5'-phosphate + H2O <=> Xanthosine + Orthophosphate (R02719, EC 3.1.3.5). Catalysed by 5'/3'-nucleotidase: surE.
XTP => Xanthosine 5'-phosphate. XTP + H2O <=> Xanthosine 5'-phosphate + Diphosphate (R02720, EC 3.6.1.66). Catalysed by XTP/dITP diphosphohydrolase: CTRC55_03190.
dIDP <=> dITP. ATP + dIDP <=> ADP + dITP (R03530, EC 2.7.4.6). Catalysed by nucleoside-diphosphate kinase: ndk.
dITP => 2'-Deoxyinosine 5'-phosphate. dITP + H2O <=> 2'-Deoxyinosine 5'-phosphate + Diphosphate (R03531, EC 3.6.1.66). Catalysed by XTP/dITP diphosphohydrolase: CTRC55_03190.
2'-Deoxyinosine 5'-phosphate => Deoxyinosine. 2'-Deoxyinosine 5'-phosphate + H2O <=> Deoxyinosine + Orthophosphate (R12958, EC 3.1.3.5). Catalysed by 5'/3'-nucleotidase: surE.
IDP <=> ITP. ATP + IDP <=> ADP + ITP (R00722, EC 2.7.4.6). Catalysed by nucleoside-diphosphate kinase: ndk.
dAMP <=> dADP. ATP + dAMP <=> ADP + dADP (R01547, EC 2.7.4.3). Catalysed by adenylate kinase: adk.
dAMP => Deoxyadenosine. dAMP + H2O <=> Deoxyadenosine + Orthophosphate (R02088, EC 3.1.3.5). Catalysed by 5'/3'-nucleotidase: surE.

Name of this pathway: Nucleotide metabolism - Chlamydia trachomatis RC-L2/55
KEGG pathway ctrc01232
Class: Pathway map

Modules complete in this genome
Pyrimidine ribonucleotide biosynthesis, UMP => UDP/UTP,CDP/CTP (M00052)
Deoxyribonucleotide biosynthesis, ADP/GDP/CDP/UDP => dATP/dGTP/dCTP/dUTP (M00053)
